# Other glycan degradation - Streptococcus pneumoniae SPN034156 (serotype 3)
KEGG pathway spne00511
Organism: Streptococcus pneumoniae SPN034156 (serotype 3) (Prokaryotes > Bacteria > Bacilli > Streptococcus)
The steps and any description are KEGG's general ones. This genome's genes are matched to them by orthology.
Class: Metabolism > Glycan biosynthesis and metabolism

Genes
nanB (SPN034156_05700): sialidase B precursor (neuraminidase B) [K01186; EC 3.2.1.18]
nanA (SPN034156_05750): sialidase A (neuraminidase A) [K01186; EC 3.2.1.18]
SPN034156_16420: putative surface anchored beta-galactosidase [K01190; EC 3.2.1.23]
SPN034156_09710: putative glycosyl hydrolase [K01191; EC 3.2.1.24]
SPN034156_09740: putative fucosidase [K01206; EC 3.2.1.51]
gcnA (SPN034156_09690): N-acetyl-beta-D-glucosaminidase [K12373; EC 3.2.1.52]
strH (SPN034156_11630): beta-N-acetylhexosaminidase precursor (ec 3.2.1.52) (sortase-sorted) [K12373; EC 3.2.1.52]
SPN034156_05400: conserved hypothetical protein [K15923; EC 3.2.1.51]
SPN034156_09850: putative alpha-L-fucosidase [K15923; EC 3.2.1.51]
lytB (SPN034156_19090): putative endo-beta-N-acetylglucosaminidase [K23989; EC 3.2.1.96]
